One subsystem of ecModel (SysBioChalmers/EnzymeConstrained_humanModels), a genome-scale metabolic model of Homo sapiens: 1094 reactions and 11 genes (part 7 of 7).

reaction | equation | compartment | EC | gene rule | PMID
(No2) | 0.00023148 prot_Q96GR2 [extracellular] + pmet_HMR_2994 [endoplasmic reticulum] => ATP [endoplasmic reticulum] + CoA [endoplasmic reticulum] + dihomo-gamma-linolenate [endoplasmic reticulum] | several | - | ACSBG1 | -
(No3) | 0.00023148 prot_O95573 [extracellular] + pmet_HMR_2994 [endoplasmic reticulum] => ATP [endoplasmic reticulum] + CoA [endoplasmic reticulum] + dihomo-gamma-linolenate [endoplasmic reticulum] | several | - | ACSL3 | -
(No4) | 0.00023148 prot_Q5FVE4 [extracellular] + pmet_HMR_2994 [endoplasmic reticulum] => ATP [endoplasmic reticulum] + CoA [endoplasmic reticulum] + dihomo-gamma-linolenate [endoplasmic reticulum] | several | - | ACSBG2 | -
(No5) | 0.00023148 prot_O14975 [extracellular] + pmet_HMR_2994 [endoplasmic reticulum] => ATP [endoplasmic reticulum] + CoA [endoplasmic reticulum] + dihomo-gamma-linolenate [endoplasmic reticulum] | several | - | SLC27A2 | -
(No6) | 0.00023148 prot_P33121 [extracellular] + pmet_HMR_2994 [endoplasmic reticulum] => ATP [endoplasmic reticulum] + CoA [endoplasmic reticulum] + dihomo-gamma-linolenate [endoplasmic reticulum] | several | - | ACSL1 | -
(No7) | 0.00023148 prot_Q9UKU0 [extracellular] + pmet_HMR_2994 [endoplasmic reticulum] => ATP [endoplasmic reticulum] + CoA [endoplasmic reticulum] + dihomo-gamma-linolenate [endoplasmic reticulum] | several | - | ACSL6 | -
(No8) | 0.00023148 prot_Q9ULC5 [extracellular] + pmet_HMR_2994 [endoplasmic reticulum] => ATP [endoplasmic reticulum] + CoA [endoplasmic reticulum] + dihomo-gamma-linolenate [endoplasmic reticulum] | several | - | ACSL5 | -
(No9) | 0.00023148 prot_A0A087WXM9 [extracellular] + pmet_HMR_2994 [endoplasmic reticulum] => ATP [endoplasmic reticulum] + CoA [endoplasmic reticulum] + dihomo-gamma-linolenate [endoplasmic reticulum] | several | - | MEIKIN | -
(arm) | AMP + arachidonyl-CoA + PPi => pmet_HMR_2996 | endoplasmic reticulum | - | ACSL4 or ACSBG1 or ACSL3 or ACSBG2 or SLC27A2 or ACSL1 or ACSL6 or ACSL5 or MEIKIN | -
(No1) | 0.00023148 prot_O60488 [extracellular] + pmet_HMR_2996 [endoplasmic reticulum] => arachidonate [endoplasmic reticulum] + ATP [endoplasmic reticulum] + CoA [endoplasmic reticulum] | several | - | ACSL4 | -
(reversible) (arm) | arachidonate + ATP + CoA => pmet_HMR_2996_REV | endoplasmic reticulum | - | ACSL4 or ACSBG1 or ACSL3 or ACSBG2 or SLC27A2 or ACSL1 or ACSL6 or ACSL5 or MEIKIN | -
(reversible) (No1) | 0.0095785 prot_O60488 [extracellular] + pmet_HMR_2996_REV [endoplasmic reticulum] => AMP [endoplasmic reticulum] + arachidonyl-CoA [endoplasmic reticulum] + PPi [endoplasmic reticulum] | several | - | ACSL4 | -
(reversible) (No2) | 0.0095785 prot_Q96GR2 [extracellular] + pmet_HMR_2996_REV [endoplasmic reticulum] => AMP [endoplasmic reticulum] + arachidonyl-CoA [endoplasmic reticulum] + PPi [endoplasmic reticulum] | several | - | ACSBG1 | -
(reversible) (No3) | 0.0095785 prot_O95573 [extracellular] + pmet_HMR_2996_REV [endoplasmic reticulum] => AMP [endoplasmic reticulum] + arachidonyl-CoA [endoplasmic reticulum] + PPi [endoplasmic reticulum] | several | - | ACSL3 | -
(reversible) (No4) | 0.0095785 prot_Q5FVE4 [extracellular] + pmet_HMR_2996_REV [endoplasmic reticulum] => AMP [endoplasmic reticulum] + arachidonyl-CoA [endoplasmic reticulum] + PPi [endoplasmic reticulum] | several | - | ACSBG2 | -
(reversible) (No5) | 0.0095785 prot_O14975 [extracellular] + pmet_HMR_2996_REV [endoplasmic reticulum] => AMP [endoplasmic reticulum] + arachidonyl-CoA [endoplasmic reticulum] + PPi [endoplasmic reticulum] | several | - | SLC27A2 | -
(reversible) (No6) | 0.0095785 prot_P33121 [extracellular] + pmet_HMR_2996_REV [endoplasmic reticulum] => AMP [endoplasmic reticulum] + arachidonyl-CoA [endoplasmic reticulum] + PPi [endoplasmic reticulum] | several | - | ACSL1 | -
(reversible) (No7) | 0.0095785 prot_Q9UKU0 [extracellular] + pmet_HMR_2996_REV [endoplasmic reticulum] => AMP [endoplasmic reticulum] + arachidonyl-CoA [endoplasmic reticulum] + PPi [endoplasmic reticulum] | several | - | ACSL6 | -
(reversible) (No8) | 0.0095785 prot_Q9ULC5 [extracellular] + pmet_HMR_2996_REV [endoplasmic reticulum] => AMP [endoplasmic reticulum] + arachidonyl-CoA [endoplasmic reticulum] + PPi [endoplasmic reticulum] | several | - | ACSL5 | -
(reversible) (No9) | 0.0095785 prot_A0A087WXM9 [extracellular] + pmet_HMR_2996_REV [endoplasmic reticulum] => AMP [endoplasmic reticulum] + arachidonyl-CoA [endoplasmic reticulum] + PPi [endoplasmic reticulum] | several | - | MEIKIN | -
(No2) | 0.00023148 prot_Q96GR2 [extracellular] + pmet_HMR_2996 [endoplasmic reticulum] => arachidonate [endoplasmic reticulum] + ATP [endoplasmic reticulum] + CoA [endoplasmic reticulum] | several | - | ACSBG1 | -
(No3) | 0.00023148 prot_O95573 [extracellular] + pmet_HMR_2996 [endoplasmic reticulum] => arachidonate [endoplasmic reticulum] + ATP [endoplasmic reticulum] + CoA [endoplasmic reticulum] | several | - | ACSL3 | -
(No4) | 0.00023148 prot_Q5FVE4 [extracellular] + pmet_HMR_2996 [endoplasmic reticulum] => arachidonate [endoplasmic reticulum] + ATP [endoplasmic reticulum] + CoA [endoplasmic reticulum] | several | - | ACSBG2 | -
(No5) | 0.00023148 prot_O14975 [extracellular] + pmet_HMR_2996 [endoplasmic reticulum] => arachidonate [endoplasmic reticulum] + ATP [endoplasmic reticulum] + CoA [endoplasmic reticulum] | several | - | SLC27A2 | -
(No6) | 0.00023148 prot_P33121 [extracellular] + pmet_HMR_2996 [endoplasmic reticulum] => arachidonate [endoplasmic reticulum] + ATP [endoplasmic reticulum] + CoA [endoplasmic reticulum] | several | - | ACSL1 | -
(No7) | 0.00023148 prot_Q9UKU0 [extracellular] + pmet_HMR_2996 [endoplasmic reticulum] => arachidonate [endoplasmic reticulum] + ATP [endoplasmic reticulum] + CoA [endoplasmic reticulum] | several | - | ACSL6 | -
(No8) | 0.00023148 prot_Q9ULC5 [extracellular] + pmet_HMR_2996 [endoplasmic reticulum] => arachidonate [endoplasmic reticulum] + ATP [endoplasmic reticulum] + CoA [endoplasmic reticulum] | several | - | ACSL5 | -
(No9) | 0.00023148 prot_A0A087WXM9 [extracellular] + pmet_HMR_2996 [endoplasmic reticulum] => arachidonate [endoplasmic reticulum] + ATP [endoplasmic reticulum] + CoA [endoplasmic reticulum] | several | - | MEIKIN | -
(arm) | (7Z,10Z,13Z,16Z)-docosatetraenoyl-CoA + AMP + PPi => pmet_HMR_2998 | endoplasmic reticulum | - | ACSL4 or ACSBG1 or ACSL3 or ACSBG2 or SLC27A2 or ACSL1 or ACSL6 or ACSL5 or MEIKIN | -
(No1) | 0.00023148 prot_O60488 [extracellular] + pmet_HMR_2998 [endoplasmic reticulum] => adrenic acid [endoplasmic reticulum] + ATP [endoplasmic reticulum] + CoA [endoplasmic reticulum] | several | - | ACSL4 | -
(reversible) (arm) | adrenic acid + ATP + CoA => pmet_HMR_2998_REV | endoplasmic reticulum | - | ACSL4 or ACSBG1 or ACSL3 or ACSBG2 or SLC27A2 or ACSL1 or ACSL6 or ACSL5 or MEIKIN | -
(reversible) (No1) | 0.0095785 prot_O60488 [extracellular] + pmet_HMR_2998_REV [endoplasmic reticulum] => (7Z,10Z,13Z,16Z)-docosatetraenoyl-CoA [endoplasmic reticulum] + AMP [endoplasmic reticulum] + PPi [endoplasmic reticulum] | several | - | ACSL4 | -
(reversible) (No2) | 0.0095785 prot_Q96GR2 [extracellular] + pmet_HMR_2998_REV [endoplasmic reticulum] => (7Z,10Z,13Z,16Z)-docosatetraenoyl-CoA [endoplasmic reticulum] + AMP [endoplasmic reticulum] + PPi [endoplasmic reticulum] | several | - | ACSBG1 | -
(reversible) (No3) | 0.0095785 prot_O95573 [extracellular] + pmet_HMR_2998_REV [endoplasmic reticulum] => (7Z,10Z,13Z,16Z)-docosatetraenoyl-CoA [endoplasmic reticulum] + AMP [endoplasmic reticulum] + PPi [endoplasmic reticulum] | several | - | ACSL3 | -
(reversible) (No4) | 0.0095785 prot_Q5FVE4 [extracellular] + pmet_HMR_2998_REV [endoplasmic reticulum] => (7Z,10Z,13Z,16Z)-docosatetraenoyl-CoA [endoplasmic reticulum] + AMP [endoplasmic reticulum] + PPi [endoplasmic reticulum] | several | - | ACSBG2 | -
(reversible) (No5) | 0.0095785 prot_O14975 [extracellular] + pmet_HMR_2998_REV [endoplasmic reticulum] => (7Z,10Z,13Z,16Z)-docosatetraenoyl-CoA [endoplasmic reticulum] + AMP [endoplasmic reticulum] + PPi [endoplasmic reticulum] | several | - | SLC27A2 | -
(reversible) (No6) | 0.0095785 prot_P33121 [extracellular] + pmet_HMR_2998_REV [endoplasmic reticulum] => (7Z,10Z,13Z,16Z)-docosatetraenoyl-CoA [endoplasmic reticulum] + AMP [endoplasmic reticulum] + PPi [endoplasmic reticulum] | several | - | ACSL1 | -
(reversible) (No7) | 0.0095785 prot_Q9UKU0 [extracellular] + pmet_HMR_2998_REV [endoplasmic reticulum] => (7Z,10Z,13Z,16Z)-docosatetraenoyl-CoA [endoplasmic reticulum] + AMP [endoplasmic reticulum] + PPi [endoplasmic reticulum] | several | - | ACSL6 | -
(reversible) (No8) | 0.0095785 prot_Q9ULC5 [extracellular] + pmet_HMR_2998_REV [endoplasmic reticulum] => (7Z,10Z,13Z,16Z)-docosatetraenoyl-CoA [endoplasmic reticulum] + AMP [endoplasmic reticulum] + PPi [endoplasmic reticulum] | several | - | ACSL5 | -
(reversible) (No9) | 0.0095785 prot_A0A087WXM9 [extracellular] + pmet_HMR_2998_REV [endoplasmic reticulum] => (7Z,10Z,13Z,16Z)-docosatetraenoyl-CoA [endoplasmic reticulum] + AMP [endoplasmic reticulum] + PPi [endoplasmic reticulum] | several | - | MEIKIN | -
(No2) | 0.00023148 prot_Q96GR2 [extracellular] + pmet_HMR_2998 [endoplasmic reticulum] => adrenic acid [endoplasmic reticulum] + ATP [endoplasmic reticulum] + CoA [endoplasmic reticulum] | several | - | ACSBG1 | -
(No3) | 0.00023148 prot_O95573 [extracellular] + pmet_HMR_2998 [endoplasmic reticulum] => adrenic acid [endoplasmic reticulum] + ATP [endoplasmic reticulum] + CoA [endoplasmic reticulum] | several | - | ACSL3 | -
(No4) | 0.00023148 prot_Q5FVE4 [extracellular] + pmet_HMR_2998 [endoplasmic reticulum] => adrenic acid [endoplasmic reticulum] + ATP [endoplasmic reticulum] + CoA [endoplasmic reticulum] | several | - | ACSBG2 | -
(No5) | 0.00023148 prot_O14975 [extracellular] + pmet_HMR_2998 [endoplasmic reticulum] => adrenic acid [endoplasmic reticulum] + ATP [endoplasmic reticulum] + CoA [endoplasmic reticulum] | several | - | SLC27A2 | -
(No6) | 0.00023148 prot_P33121 [extracellular] + pmet_HMR_2998 [endoplasmic reticulum] => adrenic acid [endoplasmic reticulum] + ATP [endoplasmic reticulum] + CoA [endoplasmic reticulum] | several | - | ACSL1 | -
(No7) | 0.00023148 prot_Q9UKU0 [extracellular] + pmet_HMR_2998 [endoplasmic reticulum] => adrenic acid [endoplasmic reticulum] + ATP [endoplasmic reticulum] + CoA [endoplasmic reticulum] | several | - | ACSL6 | -
(No8) | 0.00023148 prot_Q9ULC5 [extracellular] + pmet_HMR_2998 [endoplasmic reticulum] => adrenic acid [endoplasmic reticulum] + ATP [endoplasmic reticulum] + CoA [endoplasmic reticulum] | several | - | ACSL5 | -
(No9) | 0.00023148 prot_A0A087WXM9 [extracellular] + pmet_HMR_2998 [endoplasmic reticulum] => adrenic acid [endoplasmic reticulum] + ATP [endoplasmic reticulum] + CoA [endoplasmic reticulum] | several | - | MEIKIN | -
(arm) | (9Z,12Z,15Z,18Z)-TTA + ATP + CoA => pmet_HMR_2999 | endoplasmic reticulum | - | ACSL4 or ACSBG1 or ACSL3 or ACSBG2 or SLC27A2 or ACSL1 or ACSL6 or ACSL5 or MEIKIN | -
(No1) | 0.0095785 prot_O60488 [extracellular] + pmet_HMR_2999 [endoplasmic reticulum] => (9Z,12Z,15Z,18Z)-tetracosatetraenoyl-CoA [endoplasmic reticulum] + AMP [endoplasmic reticulum] + PPi [endoplasmic reticulum] | several | - | ACSL4 | -
(reversible) (arm) | (9Z,12Z,15Z,18Z)-tetracosatetraenoyl-CoA + AMP + PPi => pmet_HMR_2999_REV | endoplasmic reticulum | - | ACSL4 or ACSBG1 or ACSL3 or ACSBG2 or SLC27A2 or ACSL1 or ACSL6 or ACSL5 or MEIKIN | -
(reversible) (No1) | 0.00023148 prot_O60488 [extracellular] + pmet_HMR_2999_REV [endoplasmic reticulum] => (9Z,12Z,15Z,18Z)-TTA [endoplasmic reticulum] + ATP [endoplasmic reticulum] + CoA [endoplasmic reticulum] | several | - | ACSL4 | -
(reversible) (No2) | 0.00023148 prot_Q96GR2 [extracellular] + pmet_HMR_2999_REV [endoplasmic reticulum] => (9Z,12Z,15Z,18Z)-TTA [endoplasmic reticulum] + ATP [endoplasmic reticulum] + CoA [endoplasmic reticulum] | several | - | ACSBG1 | -
(reversible) (No3) | 0.00023148 prot_O95573 [extracellular] + pmet_HMR_2999_REV [endoplasmic reticulum] => (9Z,12Z,15Z,18Z)-TTA [endoplasmic reticulum] + ATP [endoplasmic reticulum] + CoA [endoplasmic reticulum] | several | - | ACSL3 | -
(reversible) (No4) | 0.00023148 prot_Q5FVE4 [extracellular] + pmet_HMR_2999_REV [endoplasmic reticulum] => (9Z,12Z,15Z,18Z)-TTA [endoplasmic reticulum] + ATP [endoplasmic reticulum] + CoA [endoplasmic reticulum] | several | - | ACSBG2 | -
(reversible) (No5) | 0.00023148 prot_O14975 [extracellular] + pmet_HMR_2999_REV [endoplasmic reticulum] => (9Z,12Z,15Z,18Z)-TTA [endoplasmic reticulum] + ATP [endoplasmic reticulum] + CoA [endoplasmic reticulum] | several | - | SLC27A2 | -
(reversible) (No6) | 0.00023148 prot_P33121 [extracellular] + pmet_HMR_2999_REV [endoplasmic reticulum] => (9Z,12Z,15Z,18Z)-TTA [endoplasmic reticulum] + ATP [endoplasmic reticulum] + CoA [endoplasmic reticulum] | several | - | ACSL1 | -
(reversible) (No7) | 0.00023148 prot_Q9UKU0 [extracellular] + pmet_HMR_2999_REV [endoplasmic reticulum] => (9Z,12Z,15Z,18Z)-TTA [endoplasmic reticulum] + ATP [endoplasmic reticulum] + CoA [endoplasmic reticulum] | several | - | ACSL6 | -
(reversible) (No8) | 0.00023148 prot_Q9ULC5 [extracellular] + pmet_HMR_2999_REV [endoplasmic reticulum] => (9Z,12Z,15Z,18Z)-TTA [endoplasmic reticulum] + ATP [endoplasmic reticulum] + CoA [endoplasmic reticulum] | several | - | ACSL5 | -
(reversible) (No9) | 0.00023148 prot_A0A087WXM9 [extracellular] + pmet_HMR_2999_REV [endoplasmic reticulum] => (9Z,12Z,15Z,18Z)-TTA [endoplasmic reticulum] + ATP [endoplasmic reticulum] + CoA [endoplasmic reticulum] | several | - | MEIKIN | -
(No2) | 0.0095785 prot_Q96GR2 [extracellular] + pmet_HMR_2999 [endoplasmic reticulum] => (9Z,12Z,15Z,18Z)-tetracosatetraenoyl-CoA [endoplasmic reticulum] + AMP [endoplasmic reticulum] + PPi [endoplasmic reticulum] | several | - | ACSBG1 | -
(No3) | 0.0095785 prot_O95573 [extracellular] + pmet_HMR_2999 [endoplasmic reticulum] => (9Z,12Z,15Z,18Z)-tetracosatetraenoyl-CoA [endoplasmic reticulum] + AMP [endoplasmic reticulum] + PPi [endoplasmic reticulum] | several | - | ACSL3 | -
(No4) | 0.0095785 prot_Q5FVE4 [extracellular] + pmet_HMR_2999 [endoplasmic reticulum] => (9Z,12Z,15Z,18Z)-tetracosatetraenoyl-CoA [endoplasmic reticulum] + AMP [endoplasmic reticulum] + PPi [endoplasmic reticulum] | several | - | ACSBG2 | -
(No5) | 0.0095785 prot_O14975 [extracellular] + pmet_HMR_2999 [endoplasmic reticulum] => (9Z,12Z,15Z,18Z)-tetracosatetraenoyl-CoA [endoplasmic reticulum] + AMP [endoplasmic reticulum] + PPi [endoplasmic reticulum] | several | - | SLC27A2 | -
(No6) | 0.0095785 prot_P33121 [extracellular] + pmet_HMR_2999 [endoplasmic reticulum] => (9Z,12Z,15Z,18Z)-tetracosatetraenoyl-CoA [endoplasmic reticulum] + AMP [endoplasmic reticulum] + PPi [endoplasmic reticulum] | several | - | ACSL1 | -
(No7) | 0.0095785 prot_Q9UKU0 [extracellular] + pmet_HMR_2999 [endoplasmic reticulum] => (9Z,12Z,15Z,18Z)-tetracosatetraenoyl-CoA [endoplasmic reticulum] + AMP [endoplasmic reticulum] + PPi [endoplasmic reticulum] | several | - | ACSL6 | -
(No8) | 0.0095785 prot_Q9ULC5 [extracellular] + pmet_HMR_2999 [endoplasmic reticulum] => (9Z,12Z,15Z,18Z)-tetracosatetraenoyl-CoA [endoplasmic reticulum] + AMP [endoplasmic reticulum] + PPi [endoplasmic reticulum] | several | - | ACSL5 | -
(No9) | 0.0095785 prot_A0A087WXM9 [extracellular] + pmet_HMR_2999 [endoplasmic reticulum] => (9Z,12Z,15Z,18Z)-tetracosatetraenoyl-CoA [endoplasmic reticulum] + AMP [endoplasmic reticulum] + PPi [endoplasmic reticulum] | several | - | MEIKIN | -
(arm) | (6Z,9Z,12Z,15Z,18Z)-TPA + ATP + CoA => pmet_HMR_3000 | endoplasmic reticulum | - | ACSL4 or ACSBG1 or ACSL3 or ACSBG2 or SLC27A2 or ACSL1 or ACSL6 or ACSL5 or MEIKIN | -
(No1) | 0.0095785 prot_O60488 [extracellular] + pmet_HMR_3000 [endoplasmic reticulum] => (6Z,9Z,12Z,15Z,18Z)-tetracosapentaenoyl-CoA [endoplasmic reticulum] + AMP [endoplasmic reticulum] + PPi [endoplasmic reticulum] | several | - | ACSL4 | -
(reversible) (arm) | (6Z,9Z,12Z,15Z,18Z)-tetracosapentaenoyl-CoA + AMP + PPi => pmet_HMR_3000_REV | endoplasmic reticulum | - | ACSL4 or ACSBG1 or ACSL3 or ACSBG2 or SLC27A2 or ACSL1 or ACSL6 or ACSL5 or MEIKIN | -
(reversible) (No1) | 0.00023148 prot_O60488 [extracellular] + pmet_HMR_3000_REV [endoplasmic reticulum] => (6Z,9Z,12Z,15Z,18Z)-TPA [endoplasmic reticulum] + ATP [endoplasmic reticulum] + CoA [endoplasmic reticulum] | several | - | ACSL4 | -
(reversible) (No2) | 0.00023148 prot_Q96GR2 [extracellular] + pmet_HMR_3000_REV [endoplasmic reticulum] => (6Z,9Z,12Z,15Z,18Z)-TPA [endoplasmic reticulum] + ATP [endoplasmic reticulum] + CoA [endoplasmic reticulum] | several | - | ACSBG1 | -
(reversible) (No3) | 0.00023148 prot_O95573 [extracellular] + pmet_HMR_3000_REV [endoplasmic reticulum] => (6Z,9Z,12Z,15Z,18Z)-TPA [endoplasmic reticulum] + ATP [endoplasmic reticulum] + CoA [endoplasmic reticulum] | several | - | ACSL3 | -
(reversible) (No4) | 0.00023148 prot_Q5FVE4 [extracellular] + pmet_HMR_3000_REV [endoplasmic reticulum] => (6Z,9Z,12Z,15Z,18Z)-TPA [endoplasmic reticulum] + ATP [endoplasmic reticulum] + CoA [endoplasmic reticulum] | several | - | ACSBG2 | -
(reversible) (No5) | 0.00023148 prot_O14975 [extracellular] + pmet_HMR_3000_REV [endoplasmic reticulum] => (6Z,9Z,12Z,15Z,18Z)-TPA [endoplasmic reticulum] + ATP [endoplasmic reticulum] + CoA [endoplasmic reticulum] | several | - | SLC27A2 | -
(reversible) (No6) | 0.00023148 prot_P33121 [extracellular] + pmet_HMR_3000_REV [endoplasmic reticulum] => (6Z,9Z,12Z,15Z,18Z)-TPA [endoplasmic reticulum] + ATP [endoplasmic reticulum] + CoA [endoplasmic reticulum] | several | - | ACSL1 | -
(reversible) (No7) | 0.00023148 prot_Q9UKU0 [extracellular] + pmet_HMR_3000_REV [endoplasmic reticulum] => (6Z,9Z,12Z,15Z,18Z)-TPA [endoplasmic reticulum] + ATP [endoplasmic reticulum] + CoA [endoplasmic reticulum] | several | - | ACSL6 | -
(reversible) (No8) | 0.00023148 prot_Q9ULC5 [extracellular] + pmet_HMR_3000_REV [endoplasmic reticulum] => (6Z,9Z,12Z,15Z,18Z)-TPA [endoplasmic reticulum] + ATP [endoplasmic reticulum] + CoA [endoplasmic reticulum] | several | - | ACSL5 | -
(reversible) (No9) | 0.00023148 prot_A0A087WXM9 [extracellular] + pmet_HMR_3000_REV [endoplasmic reticulum] => (6Z,9Z,12Z,15Z,18Z)-TPA [endoplasmic reticulum] + ATP [endoplasmic reticulum] + CoA [endoplasmic reticulum] | several | - | MEIKIN | -
(No2) | 0.0095785 prot_Q96GR2 [extracellular] + pmet_HMR_3000 [endoplasmic reticulum] => (6Z,9Z,12Z,15Z,18Z)-tetracosapentaenoyl-CoA [endoplasmic reticulum] + AMP [endoplasmic reticulum] + PPi [endoplasmic reticulum] | several | - | ACSBG1 | -
(No3) | 0.0095785 prot_O95573 [extracellular] + pmet_HMR_3000 [endoplasmic reticulum] => (6Z,9Z,12Z,15Z,18Z)-tetracosapentaenoyl-CoA [endoplasmic reticulum] + AMP [endoplasmic reticulum] + PPi [endoplasmic reticulum] | several | - | ACSL3 | -
(No4) | 0.0095785 prot_Q5FVE4 [extracellular] + pmet_HMR_3000 [endoplasmic reticulum] => (6Z,9Z,12Z,15Z,18Z)-tetracosapentaenoyl-CoA [endoplasmic reticulum] + AMP [endoplasmic reticulum] + PPi [endoplasmic reticulum] | several | - | ACSBG2 | -
(No5) | 0.0095785 prot_O14975 [extracellular] + pmet_HMR_3000 [endoplasmic reticulum] => (6Z,9Z,12Z,15Z,18Z)-tetracosapentaenoyl-CoA [endoplasmic reticulum] + AMP [endoplasmic reticulum] + PPi [endoplasmic reticulum] | several | - | SLC27A2 | -
(No6) | 0.0095785 prot_P33121 [extracellular] + pmet_HMR_3000 [endoplasmic reticulum] => (6Z,9Z,12Z,15Z,18Z)-tetracosapentaenoyl-CoA [endoplasmic reticulum] + AMP [endoplasmic reticulum] + PPi [endoplasmic reticulum] | several | - | ACSL1 | -
(No7) | 0.0095785 prot_Q9UKU0 [extracellular] + pmet_HMR_3000 [endoplasmic reticulum] => (6Z,9Z,12Z,15Z,18Z)-tetracosapentaenoyl-CoA [endoplasmic reticulum] + AMP [endoplasmic reticulum] + PPi [endoplasmic reticulum] | several | - | ACSL6 | -
(No8) | 0.0095785 prot_Q9ULC5 [extracellular] + pmet_HMR_3000 [endoplasmic reticulum] => (6Z,9Z,12Z,15Z,18Z)-tetracosapentaenoyl-CoA [endoplasmic reticulum] + AMP [endoplasmic reticulum] + PPi [endoplasmic reticulum] | several | - | ACSL5 | -
(No9) | 0.0095785 prot_A0A087WXM9 [extracellular] + pmet_HMR_3000 [endoplasmic reticulum] => (6Z,9Z,12Z,15Z,18Z)-tetracosapentaenoyl-CoA [endoplasmic reticulum] + AMP [endoplasmic reticulum] + PPi [endoplasmic reticulum] | several | - | MEIKIN | -
(arm) | (4Z,7Z,10Z,13Z,16Z)-DPA + ATP + CoA => pmet_HMR_3001 | endoplasmic reticulum | - | ACSL4 or ACSBG1 or ACSL3 or ACSBG2 or SLC27A2 or ACSL1 or ACSL6 or ACSL5 or MEIKIN | -
(No1) | 0.0095785 prot_O60488 [extracellular] + pmet_HMR_3001 [endoplasmic reticulum] => (4Z,7Z,10Z,13Z,16Z)-docosapentaenoyl-CoA [endoplasmic reticulum] + AMP [endoplasmic reticulum] + PPi [endoplasmic reticulum] | several | - | ACSL4 | -
(reversible) (arm) | (4Z,7Z,10Z,13Z,16Z)-docosapentaenoyl-CoA + AMP + PPi => pmet_HMR_3001_REV | endoplasmic reticulum | - | ACSL4 or ACSBG1 or ACSL3 or ACSBG2 or SLC27A2 or ACSL1 or ACSL6 or ACSL5 or MEIKIN | -
(reversible) (No1) | 0.00023148 prot_O60488 [extracellular] + pmet_HMR_3001_REV [endoplasmic reticulum] => (4Z,7Z,10Z,13Z,16Z)-DPA [endoplasmic reticulum] + ATP [endoplasmic reticulum] + CoA [endoplasmic reticulum] | several | - | ACSL4 | -
(reversible) (No2) | 0.00023148 prot_Q96GR2 [extracellular] + pmet_HMR_3001_REV [endoplasmic reticulum] => (4Z,7Z,10Z,13Z,16Z)-DPA [endoplasmic reticulum] + ATP [endoplasmic reticulum] + CoA [endoplasmic reticulum] | several | - | ACSBG1 | -
(reversible) (No3) | 0.00023148 prot_O95573 [extracellular] + pmet_HMR_3001_REV [endoplasmic reticulum] => (4Z,7Z,10Z,13Z,16Z)-DPA [endoplasmic reticulum] + ATP [endoplasmic reticulum] + CoA [endoplasmic reticulum] | several | - | ACSL3 | -
(reversible) (No4) | 0.00023148 prot_Q5FVE4 [extracellular] + pmet_HMR_3001_REV [endoplasmic reticulum] => (4Z,7Z,10Z,13Z,16Z)-DPA [endoplasmic reticulum] + ATP [endoplasmic reticulum] + CoA [endoplasmic reticulum] | several | - | ACSBG2 | -
(reversible) (No5) | 0.00023148 prot_O14975 [extracellular] + pmet_HMR_3001_REV [endoplasmic reticulum] => (4Z,7Z,10Z,13Z,16Z)-DPA [endoplasmic reticulum] + ATP [endoplasmic reticulum] + CoA [endoplasmic reticulum] | several | - | SLC27A2 | -
(reversible) (No6) | 0.00023148 prot_P33121 [extracellular] + pmet_HMR_3001_REV [endoplasmic reticulum] => (4Z,7Z,10Z,13Z,16Z)-DPA [endoplasmic reticulum] + ATP [endoplasmic reticulum] + CoA [endoplasmic reticulum] | several | - | ACSL1 | -
(reversible) (No7) | 0.00023148 prot_Q9UKU0 [extracellular] + pmet_HMR_3001_REV [endoplasmic reticulum] => (4Z,7Z,10Z,13Z,16Z)-DPA [endoplasmic reticulum] + ATP [endoplasmic reticulum] + CoA [endoplasmic reticulum] | several | - | ACSL6 | -
(reversible) (No8) | 0.00023148 prot_Q9ULC5 [extracellular] + pmet_HMR_3001_REV [endoplasmic reticulum] => (4Z,7Z,10Z,13Z,16Z)-DPA [endoplasmic reticulum] + ATP [endoplasmic reticulum] + CoA [endoplasmic reticulum] | several | - | ACSL5 | -
(reversible) (No9) | 0.00023148 prot_A0A087WXM9 [extracellular] + pmet_HMR_3001_REV [endoplasmic reticulum] => (4Z,7Z,10Z,13Z,16Z)-DPA [endoplasmic reticulum] + ATP [endoplasmic reticulum] + CoA [endoplasmic reticulum] | several | - | MEIKIN | -
(No2) | 0.0095785 prot_Q96GR2 [extracellular] + pmet_HMR_3001 [endoplasmic reticulum] => (4Z,7Z,10Z,13Z,16Z)-docosapentaenoyl-CoA [endoplasmic reticulum] + AMP [endoplasmic reticulum] + PPi [endoplasmic reticulum] | several | - | ACSBG1 | -
(No3) | 0.0095785 prot_O95573 [extracellular] + pmet_HMR_3001 [endoplasmic reticulum] => (4Z,7Z,10Z,13Z,16Z)-docosapentaenoyl-CoA [endoplasmic reticulum] + AMP [endoplasmic reticulum] + PPi [endoplasmic reticulum] | several | - | ACSL3 | -
(No4) | 0.0095785 prot_Q5FVE4 [extracellular] + pmet_HMR_3001 [endoplasmic reticulum] => (4Z,7Z,10Z,13Z,16Z)-docosapentaenoyl-CoA [endoplasmic reticulum] + AMP [endoplasmic reticulum] + PPi [endoplasmic reticulum] | several | - | ACSBG2 | -
(No5) | 0.0095785 prot_O14975 [extracellular] + pmet_HMR_3001 [endoplasmic reticulum] => (4Z,7Z,10Z,13Z,16Z)-docosapentaenoyl-CoA [endoplasmic reticulum] + AMP [endoplasmic reticulum] + PPi [endoplasmic reticulum] | several | - | SLC27A2 | -
(No6) | 0.0095785 prot_P33121 [extracellular] + pmet_HMR_3001 [endoplasmic reticulum] => (4Z,7Z,10Z,13Z,16Z)-docosapentaenoyl-CoA [endoplasmic reticulum] + AMP [endoplasmic reticulum] + PPi [endoplasmic reticulum] | several | - | ACSL1 | -
(No7) | 0.0095785 prot_Q9UKU0 [extracellular] + pmet_HMR_3001 [endoplasmic reticulum] => (4Z,7Z,10Z,13Z,16Z)-docosapentaenoyl-CoA [endoplasmic reticulum] + AMP [endoplasmic reticulum] + PPi [endoplasmic reticulum] | several | - | ACSL6 | -
(No8) | 0.0095785 prot_Q9ULC5 [extracellular] + pmet_HMR_3001 [endoplasmic reticulum] => (4Z,7Z,10Z,13Z,16Z)-docosapentaenoyl-CoA [endoplasmic reticulum] + AMP [endoplasmic reticulum] + PPi [endoplasmic reticulum] | several | - | ACSL5 | -
(No9) | 0.0095785 prot_A0A087WXM9 [extracellular] + pmet_HMR_3001 [endoplasmic reticulum] => (4Z,7Z,10Z,13Z,16Z)-docosapentaenoyl-CoA [endoplasmic reticulum] + AMP [endoplasmic reticulum] + PPi [endoplasmic reticulum] | several | - | MEIKIN | -
(arm) | (11Z,14Z)-eicosadienoic acid + ATP + CoA => pmet_HMR_3002 | endoplasmic reticulum | - | ACSL4 or ACSBG1 or ACSL3 or ACSBG2 or SLC27A2 or ACSL1 or ACSL6 or ACSL5 or MEIKIN | -
(No1) | 0.0095785 prot_O60488 [extracellular] + pmet_HMR_3002 [endoplasmic reticulum] => (11Z,14Z)-eicosadienoyl-CoA [endoplasmic reticulum] + AMP [endoplasmic reticulum] + PPi [endoplasmic reticulum] | several | - | ACSL4 | -
(reversible) (arm) | (11Z,14Z)-eicosadienoyl-CoA + AMP + PPi => pmet_HMR_3002_REV | endoplasmic reticulum | - | ACSL4 or ACSBG1 or ACSL3 or ACSBG2 or SLC27A2 or ACSL1 or ACSL6 or ACSL5 or MEIKIN | -
(reversible) (No1) | 0.00023148 prot_O60488 [extracellular] + pmet_HMR_3002_REV [endoplasmic reticulum] => (11Z,14Z)-eicosadienoic acid [endoplasmic reticulum] + ATP [endoplasmic reticulum] + CoA [endoplasmic reticulum] | several | - | ACSL4 | -
(reversible) (No2) | 0.00023148 prot_Q96GR2 [extracellular] + pmet_HMR_3002_REV [endoplasmic reticulum] => (11Z,14Z)-eicosadienoic acid [endoplasmic reticulum] + ATP [endoplasmic reticulum] + CoA [endoplasmic reticulum] | several | - | ACSBG1 | -
(reversible) (No3) | 0.00023148 prot_O95573 [extracellular] + pmet_HMR_3002_REV [endoplasmic reticulum] => (11Z,14Z)-eicosadienoic acid [endoplasmic reticulum] + ATP [endoplasmic reticulum] + CoA [endoplasmic reticulum] | several | - | ACSL3 | -
(reversible) (No4) | 0.00023148 prot_Q5FVE4 [extracellular] + pmet_HMR_3002_REV [endoplasmic reticulum] => (11Z,14Z)-eicosadienoic acid [endoplasmic reticulum] + ATP [endoplasmic reticulum] + CoA [endoplasmic reticulum] | several | - | ACSBG2 | -
(reversible) (No5) | 0.00023148 prot_O14975 [extracellular] + pmet_HMR_3002_REV [endoplasmic reticulum] => (11Z,14Z)-eicosadienoic acid [endoplasmic reticulum] + ATP [endoplasmic reticulum] + CoA [endoplasmic reticulum] | several | - | SLC27A2 | -
(reversible) (No6) | 0.00023148 prot_P33121 [extracellular] + pmet_HMR_3002_REV [endoplasmic reticulum] => (11Z,14Z)-eicosadienoic acid [endoplasmic reticulum] + ATP [endoplasmic reticulum] + CoA [endoplasmic reticulum] | several | - | ACSL1 | -
(reversible) (No7) | 0.00023148 prot_Q9UKU0 [extracellular] + pmet_HMR_3002_REV [endoplasmic reticulum] => (11Z,14Z)-eicosadienoic acid [endoplasmic reticulum] + ATP [endoplasmic reticulum] + CoA [endoplasmic reticulum] | several | - | ACSL6 | -
(reversible) (No8) | 0.00023148 prot_Q9ULC5 [extracellular] + pmet_HMR_3002_REV [endoplasmic reticulum] => (11Z,14Z)-eicosadienoic acid [endoplasmic reticulum] + ATP [endoplasmic reticulum] + CoA [endoplasmic reticulum] | several | - | ACSL5 | -
(reversible) (No9) | 0.00023148 prot_A0A087WXM9 [extracellular] + pmet_HMR_3002_REV [endoplasmic reticulum] => (11Z,14Z)-eicosadienoic acid [endoplasmic reticulum] + ATP [endoplasmic reticulum] + CoA [endoplasmic reticulum] | several | - | MEIKIN | -
(No2) | 0.0095785 prot_Q96GR2 [extracellular] + pmet_HMR_3002 [endoplasmic reticulum] => (11Z,14Z)-eicosadienoyl-CoA [endoplasmic reticulum] + AMP [endoplasmic reticulum] + PPi [endoplasmic reticulum] | several | - | ACSBG1 | -
(No3) | 0.0095785 prot_O95573 [extracellular] + pmet_HMR_3002 [endoplasmic reticulum] => (11Z,14Z)-eicosadienoyl-CoA [endoplasmic reticulum] + AMP [endoplasmic reticulum] + PPi [endoplasmic reticulum] | several | - | ACSL3 | -
(No4) | 0.0095785 prot_Q5FVE4 [extracellular] + pmet_HMR_3002 [endoplasmic reticulum] => (11Z,14Z)-eicosadienoyl-CoA [endoplasmic reticulum] + AMP [endoplasmic reticulum] + PPi [endoplasmic reticulum] | several | - | ACSBG2 | -
(No5) | 0.0095785 prot_O14975 [extracellular] + pmet_HMR_3002 [endoplasmic reticulum] => (11Z,14Z)-eicosadienoyl-CoA [endoplasmic reticulum] + AMP [endoplasmic reticulum] + PPi [endoplasmic reticulum] | several | - | SLC27A2 | -
(No6) | 0.0095785 prot_P33121 [extracellular] + pmet_HMR_3002 [endoplasmic reticulum] => (11Z,14Z)-eicosadienoyl-CoA [endoplasmic reticulum] + AMP [endoplasmic reticulum] + PPi [endoplasmic reticulum] | several | - | ACSL1 | -
(No7) | 0.0095785 prot_Q9UKU0 [extracellular] + pmet_HMR_3002 [endoplasmic reticulum] => (11Z,14Z)-eicosadienoyl-CoA [endoplasmic reticulum] + AMP [endoplasmic reticulum] + PPi [endoplasmic reticulum] | several | - | ACSL6 | -
(No8) | 0.0095785 prot_Q9ULC5 [extracellular] + pmet_HMR_3002 [endoplasmic reticulum] => (11Z,14Z)-eicosadienoyl-CoA [endoplasmic reticulum] + AMP [endoplasmic reticulum] + PPi [endoplasmic reticulum] | several | - | ACSL5 | -
(No9) | 0.0095785 prot_A0A087WXM9 [extracellular] + pmet_HMR_3002 [endoplasmic reticulum] => (11Z,14Z)-eicosadienoyl-CoA [endoplasmic reticulum] + AMP [endoplasmic reticulum] + PPi [endoplasmic reticulum] | several | - | MEIKIN | -
(arm) | (13Z,16Z)-docosadienoic acid + ATP + CoA => pmet_HMR_3003 | endoplasmic reticulum | - | ACSL4 or ACSBG1 or ACSL3 or ACSBG2 or SLC27A2 or ACSL1 or ACSL6 or ACSL5 or MEIKIN | -
(No1) | 0.0095785 prot_O60488 [extracellular] + pmet_HMR_3003 [endoplasmic reticulum] => (13Z,16Z)-docosadienoyl-CoA [endoplasmic reticulum] + AMP [endoplasmic reticulum] + PPi [endoplasmic reticulum] | several | - | ACSL4 | -
(reversible) (arm) | (13Z,16Z)-docosadienoyl-CoA + AMP + PPi => pmet_HMR_3003_REV | endoplasmic reticulum | - | ACSL4 or ACSBG1 or ACSL3 or ACSBG2 or SLC27A2 or ACSL1 or ACSL6 or ACSL5 or MEIKIN | -
(reversible) (No1) | 0.00023148 prot_O60488 [extracellular] + pmet_HMR_3003_REV [endoplasmic reticulum] => (13Z,16Z)-docosadienoic acid [endoplasmic reticulum] + ATP [endoplasmic reticulum] + CoA [endoplasmic reticulum] | several | - | ACSL4 | -
(reversible) (No2) | 0.00023148 prot_Q96GR2 [extracellular] + pmet_HMR_3003_REV [endoplasmic reticulum] => (13Z,16Z)-docosadienoic acid [endoplasmic reticulum] + ATP [endoplasmic reticulum] + CoA [endoplasmic reticulum] | several | - | ACSBG1 | -
(reversible) (No3) | 0.00023148 prot_O95573 [extracellular] + pmet_HMR_3003_REV [endoplasmic reticulum] => (13Z,16Z)-docosadienoic acid [endoplasmic reticulum] + ATP [endoplasmic reticulum] + CoA [endoplasmic reticulum] | several | - | ACSL3 | -
(reversible) (No4) | 0.00023148 prot_Q5FVE4 [extracellular] + pmet_HMR_3003_REV [endoplasmic reticulum] => (13Z,16Z)-docosadienoic acid [endoplasmic reticulum] + ATP [endoplasmic reticulum] + CoA [endoplasmic reticulum] | several | - | ACSBG2 | -
(reversible) (No5) | 0.00023148 prot_O14975 [extracellular] + pmet_HMR_3003_REV [endoplasmic reticulum] => (13Z,16Z)-docosadienoic acid [endoplasmic reticulum] + ATP [endoplasmic reticulum] + CoA [endoplasmic reticulum] | several | - | SLC27A2 | -
(reversible) (No6) | 0.00023148 prot_P33121 [extracellular] + pmet_HMR_3003_REV [endoplasmic reticulum] => (13Z,16Z)-docosadienoic acid [endoplasmic reticulum] + ATP [endoplasmic reticulum] + CoA [endoplasmic reticulum] | several | - | ACSL1 | -
(reversible) (No7) | 0.00023148 prot_Q9UKU0 [extracellular] + pmet_HMR_3003_REV [endoplasmic reticulum] => (13Z,16Z)-docosadienoic acid [endoplasmic reticulum] + ATP [endoplasmic reticulum] + CoA [endoplasmic reticulum] | several | - | ACSL6 | -
(reversible) (No8) | 0.00023148 prot_Q9ULC5 [extracellular] + pmet_HMR_3003_REV [endoplasmic reticulum] => (13Z,16Z)-docosadienoic acid [endoplasmic reticulum] + ATP [endoplasmic reticulum] + CoA [endoplasmic reticulum] | several | - | ACSL5 | -
(reversible) (No9) | 0.00023148 prot_A0A087WXM9 [extracellular] + pmet_HMR_3003_REV [endoplasmic reticulum] => (13Z,16Z)-docosadienoic acid [endoplasmic reticulum] + ATP [endoplasmic reticulum] + CoA [endoplasmic reticulum] | several | - | MEIKIN | -
(No2) | 0.0095785 prot_Q96GR2 [extracellular] + pmet_HMR_3003 [endoplasmic reticulum] => (13Z,16Z)-docosadienoyl-CoA [endoplasmic reticulum] + AMP [endoplasmic reticulum] + PPi [endoplasmic reticulum] | several | - | ACSBG1 | -
(No3) | 0.0095785 prot_O95573 [extracellular] + pmet_HMR_3003 [endoplasmic reticulum] => (13Z,16Z)-docosadienoyl-CoA [endoplasmic reticulum] + AMP [endoplasmic reticulum] + PPi [endoplasmic reticulum] | several | - | ACSL3 | -
(No4) | 0.0095785 prot_Q5FVE4 [extracellular] + pmet_HMR_3003 [endoplasmic reticulum] => (13Z,16Z)-docosadienoyl-CoA [endoplasmic reticulum] + AMP [endoplasmic reticulum] + PPi [endoplasmic reticulum] | several | - | ACSBG2 | -
(No5) | 0.0095785 prot_O14975 [extracellular] + pmet_HMR_3003 [endoplasmic reticulum] => (13Z,16Z)-docosadienoyl-CoA [endoplasmic reticulum] + AMP [endoplasmic reticulum] + PPi [endoplasmic reticulum] | several | - | SLC27A2 | -
(No6) | 0.0095785 prot_P33121 [extracellular] + pmet_HMR_3003 [endoplasmic reticulum] => (13Z,16Z)-docosadienoyl-CoA [endoplasmic reticulum] + AMP [endoplasmic reticulum] + PPi [endoplasmic reticulum] | several | - | ACSL1 | -
(No7) | 0.0095785 prot_Q9UKU0 [extracellular] + pmet_HMR_3003 [endoplasmic reticulum] => (13Z,16Z)-docosadienoyl-CoA [endoplasmic reticulum] + AMP [endoplasmic reticulum] + PPi [endoplasmic reticulum] | several | - | ACSL6 | -
(No8) | 0.0095785 prot_Q9ULC5 [extracellular] + pmet_HMR_3003 [endoplasmic reticulum] => (13Z,16Z)-docosadienoyl-CoA [endoplasmic reticulum] + AMP [endoplasmic reticulum] + PPi [endoplasmic reticulum] | several | - | ACSL5 | -
(No9) | 0.0095785 prot_A0A087WXM9 [extracellular] + pmet_HMR_3003 [endoplasmic reticulum] => (13Z,16Z)-docosadienoyl-CoA [endoplasmic reticulum] + AMP [endoplasmic reticulum] + PPi [endoplasmic reticulum] | several | - | MEIKIN | -

Subsystem: Fatty acid activation (endoplasmic reticular)